blankName (saracardoso/Metabolic_Models): Valine, leucine, and isoleucine metabolism
Organism: Homo sapiens
52 reactions and 48 genes.

1. MAR03747, EC 2.6.1.42
   AKG + valine => 3-methyl-2-oxobutyrate + glutamate  (cytosol)
   Genes: BCAT1 Closed in the default model.

2. Formation of 2-Hydroxy-Isovalerate (MAR11479), EC 1.1.1.27
   3-methyl-2-oxobutyrate + H+ + NADH <=> NAD+ + 2-Hydroxy-Isovalerate  (cytosol)
   Genes: (LDHB and LDHA) or LDHB or LDHA or UEVLD or LDHC or LDHAL6A or LDHAL6B
   Evidence: PMID 1429566

3. MAR03777, EC 2.6.1.42
   AKG + isoleucine => 2-oxo-3-methylvalerate + glutamate  (cytosol)
   Genes: BCAT1 Closed in the default model.

4. Formation of 2-Hydroxy-3-Methyl-Valerate (MAR11476), EC 1.1.1.27
   2-oxo-3-methylvalerate + H+ + NADH => NAD+ + 2-Hydroxy-3-Methyl-Valerate  (cytosol)
   Genes: (LDHB and LDHA) or LDHB or LDHA or UEVLD or LDHC or LDHAL6A or LDHAL6B
   Evidence: PMID 1429566 Closed in the default model.

5. MAR04797, EC 1.2.1.3
   2-methyl-3-oxopropanoate + H2O + NAD+ => 2 H+ + methylmalonate + NADH  (cytosol)
   Genes: ALDH3A2 or ALDH2 or ALDH1B1 or ALDH9A1 or ALDH7A1
   Evidence: PMID 10947204, 10989432, 1527093, 16683190, 8120000, 8155713, 8634152, 9787093 Closed in the default model.

6. MAR06923, EC 2.6.1.42, 2.6.1.6
   AKG + leucine => 4-methyl-2-oxopentanoate + glutamate  (cytosol)
   Genes: BCAT1 Closed in the default model.

7. MAR06924, EC 1.13.11.-
   4-methyl-2-oxopentanoate + O2 => beta-hydroxy-beta-methylbutyrate + CO2  (cytosol)
   Genes: ALOXE3 or ALOX12B or IDO2
   Evidence: PMID 11027593, 11027593, 11027593, 11027593

8. MAR03769, EC 1.3.8.4
   3-methylcrotonyl-CoA + ubiquinol <=> isovaleryl-CoA + ubiquinone  (mitochondria)
   Genes: IVD
   Evidence: PMID 3597357, 9214289

9. MAR03773, EC 6.4.1.4
   3-methylcrotonyl-CoA + ATP + HCO3- => 3-methylglutaconyl-CoA + ADP + H+ + Pi  (mitochondria)
   Genes: MCCC1 and MCCC2
   Evidence: PMID 11401427 Closed in the default model.

10. MAR03775, EC 4.2.1.18
   3-methylglutaconyl-CoA + H2O => HMG-CoA  (mitochondria)
   Genes: AUH
   Evidence: PMID 3071703 Closed in the default model.

11. Formation of 3-Methyl-Glutaconate (MAR11495)
   3-methylglutaconyl-CoA + H2O => CoA + H+ + 3-Methyl-Glutaconate  (mitochondria)
   Evidence: PMID 7603789 Closed in the default model.

12. MAR03790, EC 1.2.3.1
   2-methyl-3-oxopropanoate + H2O + O2 => H+ + H2O2 + methylmalonate  (cytosol)
   Genes: AOX1
   Evidence: PMID 11569919, 16143537 Closed in the default model.

13. Glycine N-Acyltransferase, Phenylacetate (MAR09941), EC 2.3.1.13
   glycine + phenylacetyl-CoA => CoA + H+ + Phenylacetylglycine_phacgly  (cytosol) Closed in the default model.

14. Formation of 3-Hydroxy-3-Methyl-Glutarate (MAR11492)
   H2O + HMG-CoA => CoA + H+ + 3-Hydroxy-3-Methyl-Glutarate  (cytosol)
   Evidence: PMID 11755680, 20470824

15. Formation of 3-Methyl-Glutarate (MAR11499)
   H+ + NADPH + 3-Methyl-Glutaconate => NADP+ + 3-Methyl-Glutarate  (cytosol)
   Evidence: PMID 20882351, 21050883 Closed in the default model.

16. Formation of 3-Hydroxy-Isovalerate (MAR11525)
   H2O + 3-Hydroxyisovaleryl Coenzyme A => CoA + H+ + 3-Hydroxyisovaleric Acid  (mitochondria)
   Evidence: PMID 4684367, 7116632 Closed in the default model.

17. MAR03206, EC 2.3.1.16
   2-methylacetoacetyl-CoA + CoA => acetyl-CoA + propanoyl-CoA  (mitochondria)
   Genes: HADHA and HADHB and ACAA2
   Evidence: PMID 10064897, 1121274, 15043762, 2575092, 6378901, 7958339

18. Acetylation of Isoleucine (MAR10412)
   acetyl-CoA + isoleucine => CoA + H+ + Acetyl Isoleucine (Chemspider Id: 9964364)  (mitochondria)
   Evidence: PMID 24816252 Closed in the default model.

19. Acetylation of Leucine (MAR10416)
   acetyl-CoA + leucine => CoA + H+ + N-Acetylleucine  (mitochondria)
   Evidence: PMID 24816252 Closed in the default model.

20. MAR03208, EC 6.4.1.3
   ATP + HCO3- + propanoyl-CoA => ADP + H+ + methylmalonyl-CoA + Pi  (mitochondria)
   Genes: PCCB and PCCA
   Evidence: PMID 2740237, 6765947

21. MAR03213, EC 5.1.99.1
   methylmalonyl-CoA => (R)-methylmalonyl-CoA  (mitochondria)
   Genes: MCEE
   Evidence: PMID 11481338, 2862845, 3071715, 13934211, 11481338 Closed in the default model.

22. MAR03215, EC 5.4.99.2
   (R)-methylmalonyl-CoA => succinyl-CoA  (mitochondria)
   Genes: MMUT
   Evidence: PMID 2453061, 6124211, 9285782 Closed in the default model.

23. MAR08787, EC 4.1.1.9
   H+ + methylmalonyl-CoA => CO2 + propanoyl-CoA  (mitochondria)
   Genes: MLYCD Closed in the default model.

24. MAR03211, EC 1.3.8.7
   propanoyl-CoA + ubiquinone => acrylyl-CoA + ubiquinol  (mitochondria)
   Genes: ACADM
   Evidence: PMID 10502673, 3597357, 4062874 Closed in the default model.

25. MAR03796, EC 6.2.1.1, 6.2.1.17
   AMP + H+ + propanoyl-CoA => CoA + propinol adenylate  (mitochondria)
   Genes: ACSS3 or ACSS2 or ACSS1
   Evidence: PMID 10843999, 1924964, 2009071, 2884217, 7341659 Closed in the default model.

26. (S)-Methylmalonyl Coenzyme A Hydrolase (MAR02146), EC 3.1.2.17
   H2O + methylmalonyl-CoA <=> CoA + H+ + methylmalonate  (mitochondria)
   Evidence: PMID 3071714, 6885824

27. MAR03763, EC 3.1.2.17, 1.2.1.18
   CoA + H+ + methylmalonate => (R)-methylmalonyl-CoA + H2O  (mitochondria)
   Genes: ALDH6A1
   Evidence: PMID 3071714, 6885824 Closed in the default model.

28. MAR03744, EC 2.6.1.42
   AKG + valine => 3-methyl-2-oxobutyrate + glutamate  (mitochondria)
   Genes: BCAT2
   Evidence: PMID 12234469, 12504794, 8938168, 9681479, 974100 Closed in the default model.

29. MAR03748, EC 1.2.1.25
   3-methyl-2-oxobutyrate + CoA + NAD+ => CO2 + isobutyryl-CoA + NADH  (mitochondria)
   Genes: BCKDHB and TMEM91 and BCKDHA

30. MAR06417, EC 2.3.1.168
   CoA + S-(2-methylpropanoyl)-dihydrolipoamide <=> dihydrolipoamide + isobutyryl-CoA  (mitochondria)
   Genes: DBT
   Evidence: PMID 9665099, 2699399, 9665099, 2699399

31. MAR03751, EC 1.3.8.1, 1.3.99.12
   isobutyryl-CoA + ubiquinone => methacrylyl-CoA + ubiquinol  (mitochondria)
   Genes: ACADS or ACADSB
   Evidence: PMID 12855692, 6401712, 6874697, 3597357

32. MAR03753, EC 4.2.1.17
   H2O + methacrylyl-CoA => 3-hydroxyisobutyryl-CoA  (mitochondria)
   Genes: HADHA and EHHADH and ECHS1
   Evidence: PMID 10671535, 12467702

33. MAR03755, EC 3.1.2.4
   3-hydroxyisobutyryl-CoA + H2O => 3-hydroxyisobutyrate + CoA + H+  (mitochondria)
   Genes: HIBCH
   Evidence: PMID 11580916, 8188708

34. MAR03757, EC 1.1.1.31, 1.1.1.35
   3-hydroxyisobutyrate + NAD+ => 2-methyl-3-oxopropanoate + H+ + NADH  (mitochondria)
   Genes: HSD17B10 or HIBADH or HADH
   Evidence: PMID 10329704, 10989433, 16466957, 16794601, 6773478, 8313870, 8687463

35. MAR03761, EC 1.2.1.18
   2-methyl-3-oxopropanoate + CoA + NAD+ => (R)-methylmalonyl-CoA + H+ + NADH  (mitochondria)
   Genes: ALDH6A1
   Evidence: PMID 10989432, 2768248 Closed in the default model.

36. MAR03795, EC 1.2.1.27
   2-methyl-3-oxopropanoate + CoA + NAD+ => CO2 + NADH + propanoyl-CoA  (mitochondria)
   Genes: ALDH6A1
   Evidence: PMID 10989432, 1527093, 2768248, 8120000 Closed in the default model.

37. MAR08088, EC 2.6.1.22
   2-methyl-3-oxopropanoate + glutamate <=> AKG + L-3-amino-isobutanoate  (mitochondria)
   Genes: ABAT

38. MAR03778, EC 2.6.1.42
   AKG + isoleucine => 2-oxo-3-methylvalerate + glutamate  (mitochondria)
   Genes: BCAT2
   Evidence: PMID 12234469, 12504794, 8938168, 9681479, 974100 Closed in the default model.

39. MAR06419, EC 1.2.4.4
   2-oxo-3-methylvalerate + H+ + lipoamide => CO2 + S-(2-methylbutanoyl)-dihydrolipoamide  (mitochondria)
   Genes: BCKDHB and TMEM91 and BCKDHA
   Evidence: PMID 11839747, 12387880, 15576032

40. MAR06420, EC 2.3.1.168
   CoA + S-(2-methylbutanoyl)-dihydrolipoamide => 2-methylbutyryl-CoA + dihydrolipoamide  (mitochondria)
   Genes: DBT
   Evidence: PMID 1943690

41. MAR03783, EC 1.3.8.1, 1.3.99.12
   2-methylbutyryl-CoA + ubiquinone <=> tiglyl-CoA + ubiquinol  (mitochondria)
   Genes: ACADS or ACADSB
   Evidence: PMID 6401712

42. MAR03785, EC 4.2.1.17
   H2O + tiglyl-CoA => (S)-3-hydroxy-2-methylbutyryl-CoA  (mitochondria)
   Genes: HADHA and EHHADH and ECHS1
   Evidence: PMID 10671535, 12467702

43. MAR03823, EC 1.1.1.178, 1.1.1.35
   (S)-3-hydroxy-2-methylbutyryl-CoA + NAD+ <=> 2-methylacetoacetyl-CoA + H+ + NADH  (mitochondria)
   Genes: HSD17B10 or HADH
   Evidence: PMID 10329704, 7639524, 8687463

44. Formation of 2-Methyl-3-Hydroxy-Butyrate (MAR11482)
   (S)-3-hydroxy-2-methylbutyryl-CoA + H2O => CoA + H+ + 2-Methyl-3-Hydroxy-Butyrate  (mitochondria)
   Evidence: PMID 10755375, 1861461, 8487503 Closed in the default model.

45. MAR03780, EC 1.2.1.25
   2-oxo-3-methylvalerate + CoA + NAD+ => 2-methylbutyryl-CoA + CO2 + NADH  (mitochondria)
   Genes: BCKDHB and TMEM91 and BCKDHA

46. MAR03792, EC 2.6.1.22, 2.6.1.40
   2-methyl-3-oxopropanoate + glutamate => AKG + D-3-amino-isobutanoate  (mitochondria)
   Genes: AGXT2 or ABAT
   Evidence: PMID 5773299 Closed in the default model.

47. MAR03765, EC 2.6.1.42, 2.6.1.6
   AKG + leucine => 4-methyl-2-oxopentanoate + glutamate  (mitochondria)
   Genes: BCAT2
   Evidence: PMID 12234469, 12504794, 8938168, 9681479, 974100 Closed in the default model.

48. MAR06421, EC 1.2.4.4
   4-methyl-2-oxopentanoate + H+ + lipoamide => CO2 + S-(3-methylbutanoyl)-dihydrolipoamide  (mitochondria)
   Genes: BCKDHB and TMEM91 and BCKDHA
   Evidence: PMID 11839747, 12387880, 15576032

49. MAR06422, EC 2.3.1.168
   CoA + S-(3-methylbutanoyl)-dihydrolipoamide => dihydrolipoamide + isovaleryl-CoA  (mitochondria)
   Genes: DBT
   Evidence: PMID 1943690

50. MAR03767, EC 1.2.1.25
   4-methyl-2-oxopentanoate + CoA + NAD+ => CO2 + isovaleryl-CoA + NADH  (mitochondria)
   Genes: BCKDHB and TMEM91 and BCKDHA

51. MAR03759, EC 1.2.1.3, 1.2.3.1
   2-methyl-3-oxopropanoate + H2O + NAD+ => 2 H+ + methylmalonate + NADH  (mitochondria)
   Genes: ALDH3A2 or ALDH2 or ALDH1B1 or AOX1 or ALDH9A1 or ALDH7A1
   Evidence: PMID 10947204, 10989432, 1527093, 16683190, 8120000, 8155713, 8634152, 9787093 Closed in the default model.

52. MAR06416, EC 1.2.4.4
   3-methyl-2-oxobutyrate + H+ + lipoamide => CO2 + S-(2-methylpropanoyl)-dihydrolipoamide  (mitochondria)
   Genes: BCKDHB and TMEM91 and BCKDHA
   Evidence: PMID 11839747, 12387880, 15576032